pyruvate fermentation to acetone in an organism or community that the file does not name
Subsystem of azospira_genomic (mishakula-group/community_sampling), a genome-scale metabolic model of an organism or community that the file does not name. It holds 19 reactions and 4 genes.
The model file names no subsystems; reactions are grouped by the subsystem or pathway that their identifiers have in BiGG, VMH, KEGG or MetaCyc, so a group may be only a fragment of its pathway.

- 2 Acetyl-CoA0 [oryzae_c] + 0.01 oryzae_ACACT1_oryzae_c upper bound [fraction_reaction] ⇌ CoA0 [oryzae_c] + Acetoacetyl-CoA0 [oryzae_c] + 0.01 oryzae_ACACT1_oryzae_c lower bound [fraction_reaction]. Acetyl-CoA:acetyl-CoA C-acetyltransferase (EC 2.3.1.9, 2.3.1.16), encoded by oryzae_NC_016616_1_1002379_1003551 or oryzae_NC_016616_1_319623_318427 or oryzae_NC_016616_1_331042_329777 or oryzae_NC_016616_1_3484069_3482900.
- CoA0 [oryzae_c] + 3-Oxoadipyl-CoA0 [oryzae_c] + 0.01 oryzae__3OXCOAT_oryzae_c lower bound [fraction_reaction] → Acetyl-CoA0 [oryzae_c] + Succinyl-CoA0 [oryzae_c]. Succinyl-CoA:acetyl-CoA C-acyltransferase (EC 2.3.1.16), encoded by oryzae_NC_016616_1_331042_329777.
- Acetyl-CoA0 [oryzae_c] + Propionyl-CoA0 [oryzae_c] + 0.01 oryzae_ACACT10m_oryzae_c upper bound [fraction_reaction] ⇌ CoA0 [oryzae_c] + 2-Methylacetoacetyl-CoA0 [oryzae_c] + 0.01 oryzae_ACACT10m_oryzae_c lower bound [fraction_reaction]. acetyl-CoA:propanoyl-CoA 2-C-acetyltransferase (EC 2.3.1.16), encoded by oryzae_NC_016616_1_331042_329777.
- Acetyl-CoA0 [oryzae_c] + Butyryl-CoA0 [oryzae_c] + 0.01 oryzae_ACACT2_oryzae_c upper bound [fraction_reaction] ⇌ CoA0 [oryzae_c] + 3-Oxohexanoyl-CoA0 [oryzae_c] + 0.01 oryzae_ACACT2_oryzae_c lower bound [fraction_reaction]. butanoyl-CoA:acetyl-CoA C-butanoyltransferase (EC 2.3.1.16), encoded by oryzae_NC_016616_1_331042_329777.
- Acetyl-CoA0 [oryzae_c] + Octanoyl-CoA0 [oryzae_c] + 0.01 oryzae_ACACT4m_oryzae_c upper bound [fraction_reaction] ⇌ CoA0 [oryzae_c] + 3-Oxodecanoyl-CoA0 [oryzae_c] + 0.01 oryzae_ACACT4m_oryzae_c lower bound [fraction_reaction]. Octanoyl-CoA:acetyl-CoA C-acyltransferase (EC 2.3.1.16), encoded by oryzae_NC_016616_1_331042_329777.
- Acetyl-CoA0 [oryzae_c] + Myristoyl-CoA0 [oryzae_c] + 0.01 oryzae_ACACT7m_oryzae_c upper bound [fraction_reaction] ⇌ CoA0 [oryzae_c] + 3-Oxopalmitoyl-CoA0 [oryzae_c] + 0.01 oryzae_ACACT7m_oryzae_c lower bound [fraction_reaction]. myristoyl-CoA:acetylCoA C-myristoyltransferase (EC 2.3.1.16), encoded by oryzae_NC_016616_1_331042_329777.
- Acetyl-CoA0 [oryzae_c] + Decanoyl-CoA0 [oryzae_c] + 0.01 oryzae_ACACT5r_1_oryzae_c upper bound [fraction_reaction] ⇌ CoA0 [oryzae_c] + 3-Oxododecanoyl-CoA0 [oryzae_c] + 0.01 oryzae_ACACT5r_1_oryzae_c lower bound [fraction_reaction]. Decanoyl-CoA:acetyl-CoA C-acyltransferase (EC 2.3.1.16), encoded by oryzae_NC_016616_1_331042_329777.
- Acetyl-CoA0 [oryzae_c] + Hexanoyl-CoA0 [oryzae_c] + 0.01 oryzae_rxn03248_oryzae_c0_oryzae_c upper bound [fraction_reaction] ⇌ CoA0 [oryzae_c] + 3-Oxooctanoyl-CoA0 [oryzae_c] + 0.01 oryzae_rxn03248_oryzae_c0_oryzae_c lower bound [fraction_reaction]. Hexanoyl-CoA:acetyl-CoA C-acyltransferase (EC 2.3.1.16), encoded by oryzae_NC_016616_1_331042_329777.
- CoA0 [oryzae_c] + Benzoyl acetyl-CoA0 [oryzae_c] + 0.01 oryzae_rxn03796_oryzae_c0_oryzae_c upper bound [fraction_reaction] ⇌ H+0 [oryzae_c] + Acetyl-CoA0 [oryzae_c] + Benzoyl-CoA0 [oryzae_c] + 0.01 oryzae_rxn03796_oryzae_c0_oryzae_c lower bound [fraction_reaction]. R05506 (EC 2.3.1.16), encoded by oryzae_NC_016616_1_331042_329777.
- Acetyl-CoA0 [oryzae_c] + Acyl-CoA0 [oryzae_c] + 0.01 oryzae_KATp_oryzae_c upper bound [fraction_reaction] ⇌ CoA0 [oryzae_c] + 3-Oxoacyl-CoA0 [oryzae_c] + 0.01 oryzae_KATp_oryzae_c lower bound [fraction_reaction]. Acyl-CoA:acetyl-CoA C-acyltransferase (EC 2.3.1.16), encoded by oryzae_NC_016616_1_331042_329777.
- Acetyl-CoA0 [oryzae_c] + Lauroyl-CoA0 [oryzae_c] + 0.01 oryzae_ACACT6m_oryzae_c upper bound [fraction_reaction] ⇌ CoA0 [oryzae_c] + 3-Oxotetradecanoyl-CoA0 [oryzae_c] + 0.01 oryzae_ACACT6m_oryzae_c lower bound [fraction_reaction]. Lauroyl-CoA:acetyl-CoA C-acyltransferase (EC 2.3.1.16), encoded by oryzae_NC_016616_1_331042_329777.
- Acetyl-CoA0 [oryzae_c] + OPC6-CoA0 [oryzae_c] + 0.01 oryzae_rxn07681_oryzae_c0_oryzae_c upper bound [fraction_reaction] ⇌ CoA0 [oryzae_c] + 3-Oxo-OPC8-CoA0 [oryzae_c] + 0.01 oryzae_rxn07681_oryzae_c0_oryzae_c lower bound [fraction_reaction]. R07891 (EC 2.3.1.16), encoded by oryzae_NC_016616_1_331042_329777.
- Acetyl-CoA0 [oryzae_c] + OPC4-CoA0 [oryzae_c] + 0.01 oryzae_rxn07685_oryzae_c0_oryzae_c upper bound [fraction_reaction] ⇌ CoA0 [oryzae_c] + 3-Oxo-OPC6-CoA0 [oryzae_c] + 0.01 oryzae_rxn07685_oryzae_c0_oryzae_c lower bound [fraction_reaction]. R07895 (EC 2.3.1.16), encoded by oryzae_NC_016616_1_331042_329777.
- Acetyl-CoA0 [oryzae_c] + (+)-7-Isojasmonic acid CoA0 [oryzae_c] + 0.01 oryzae_rxn07689_oryzae_c0_oryzae_c upper bound [fraction_reaction] ⇌ CoA0 [oryzae_c] + 3-Oxo-OPC4-CoA0 [oryzae_c] + 0.01 oryzae_rxn07689_oryzae_c0_oryzae_c lower bound [fraction_reaction]. R07899 (EC 2.3.1.16), encoded by oryzae_NC_016616_1_331042_329777.
- Acetyl-CoA0 [oryzae_c] + (4Z,7Z,10Z,13Z,16Z,19Z)-Docosahexaenoyl-CoA0 [oryzae_c] + 0.01 oryzae_rxn07727_oryzae_c0_oryzae_c upper bound [fraction_reaction] ⇌ CoA0 [oryzae_c] + (6Z,9Z,12Z,15Z,18Z,21Z)-3-Oxotetracosahexa-6,9,12,15,18,21-enoyl-CoA0 [oryzae_c] + 0.01 oryzae_rxn07727_oryzae_c0_oryzae_c lower bound [fraction_reaction]. R07937 (EC 2.3.1.16), encoded by oryzae_NC_016616_1_331042_329777.
- Acetyl-CoA0 [oryzae_c] + (4Z,7Z,10Z,13Z,16Z)-Docosapentaenoyl-CoA0 [oryzae_c] + 0.01 oryzae_rxn07743_oryzae_c0_oryzae_c upper bound [fraction_reaction] ⇌ CoA0 [oryzae_c] + (6Z,9Z,12Z,15Z,18Z)-3-Oxotetracosapenta-6,9,12,15,18-enoyl-CoA0 [oryzae_c] + 0.01 oryzae_rxn07743_oryzae_c0_oryzae_c lower bound [fraction_reaction]. R07953 (EC 2.3.1.16), encoded by oryzae_NC_016616_1_331042_329777.
- CoA0 [oryzae_c] + 7-Methyl-3-oxo-6-octenoyl-CoA0 [oryzae_c] + 0.01 oryzae_rxn07880_oryzae_c0_oryzae_c upper bound [fraction_reaction] ⇌ Acetyl-CoA0 [oryzae_c] + 5-Methylhex-4-enoyl-CoA0 [oryzae_c] + 0.01 oryzae_rxn07880_oryzae_c0_oryzae_c lower bound [fraction_reaction]. 7-methyl-3-oxo-6-octenoyl-CoA:acetyl-CoA C-acyltransferase (EC 2.3.1.16), encoded by oryzae_NC_016616_1_331042_329777.
- CoA0 [oryzae_c] + 5-Methyl-3-oxo-4-hexenoyl-CoA0 [oryzae_c] + 0.01 oryzae_rxn07884_oryzae_c0_oryzae_c upper bound [fraction_reaction] ⇌ H+0 [oryzae_c] + Acetyl-CoA0 [oryzae_c] + Dimethylacryloyl-CoA0 [oryzae_c] + 0.01 oryzae_rxn07884_oryzae_c0_oryzae_c lower bound [fraction_reaction]. 3-methylcrotonyl-CoA:acetyl-CoA C-acyltransferase (EC 2.3.1.16), encoded by oryzae_NC_016616_1_331042_329777.
- CoA0 [oryzae_c] + 3-Oxostearoyl-CoA0 [oryzae_c] + 0.01 oryzae_rxn08767_oryzae_c0_oryzae_c upper bound [fraction_reaction] → H+0 [oryzae_c] + Acetyl-CoA0 [oryzae_c] + Palmitoyl-CoA0 [oryzae_c]. 3-ketoacyl-CoA thiolase (EC 2.3.1.16), encoded by oryzae_NC_016616_1_331042_329777.